One subsystem of 2702.489 (emmamglass/bacterialvaginosis_interactions), a genome-scale metabolic model of Gardnerella vaginalis: 6 reactions and 4 genes.
The model file names no subsystems; reactions are grouped by the subsystem or pathway that their identifiers have in BiGG, VMH, KEGG or MetaCyc, so a group may be only a fragment of its pathway.
Gene identifiers with a prefix, such as lrs:PX52LOC_03356, appear to be sequence matches in KEGG and can belong to other species.

1. R06099, EC 3.2.1.23
   LacCer + H2O <-> alpha-D-Galactose + Glucocerebroside  (cytosol)
   Genes: lrs:PX52LOC_03356

2. Sulfatide sulfohydrolase, EC 3.1.6.1, 3.1.6.8
   Sulfatide + H2O <-> Sulfate + H+ + Cerebroside  (cytosol)
   Genes: vir:X953_15095

3. Acylneuraminyl hydrolase, EC 3.2.1.18
   Cerebroside + 5-acetamido-3,5-dideoxy-D-glycero-beta-D-galacto-non-2-ulopyranosonate <-> GM4 + H2O  (cytosol)
   Genes: gvh:HMPREF9231_0063 or bbp:BBPR_1794

4. Sphinganine:NADP+ 3-oxidoreductase, EC 1.1.1.102
   Sphinganine + NADP <-> 3-Dehydrosphinganine + NADPH + H+  (cytosol)

5. Palmitoyl-CoA:L-serine C-palmitoyltransferase (decarboxylating), EC 2.3.1.50
   L-Serine + H+ + Palmitoyl-CoA <-> 3-Dehydrosphinganine + CoA + CO2  (cytosol)

6. ATP:sphinganine 1-phosphotransferase, EC 2.7.1.91
   Sphinganine + ATP <-> Sphinganine 1-phosphate + ADP + H+  (cytosol)

Subsystem: Sphingolipid metabolism